Pseudomonas_mandelii (AuReMe/HoloInteract): glycine biosynthesis II
Organism: Pseudomonas mandelii
3 reactions and 9 genes.

- glycine + a [glycine-cleavage complex H protein] N6-[(R)-lipoyl]-L-lysine + H+ <=> a [glycine-cleavage complex H protein] N6-aminomethyldihydrolipoyl-L-lysine + CO2 in the cytosol. aminomethyl-transferring glycine dehydrogenase, encoded by (K3369_RS11670) or (K3369_RS11665) or (K3369_RS24445) or (K3369_RS30235).
- a [glycine-cleavage complex H protein] N6-aminomethyldihydrolipoyl-L-lysine + a tetrahydrofolate <=> a [glycine-cleavage complex H protein] N6-dihydrolipoyl-L-lysine + a 5,10-methylenetetrahydrofolate + ammonium in the cytosol. glycine cleavage system aminomethyltransferase GcvT, encoded by (K3369_RS24455) or (K3369_RS30245).
- a [glycine-cleavage complex H protein] N6-dihydrolipoyl-L-lysine + NAD+ <=> a [glycine-cleavage complex H protein] N6-[(R)-lipoyl]-L-lysine + NADH + H+ in the cytosol. dihydrolipoyl dehydrogenase, encoded by (K3369_RS22865) or (K3369_RS00735) or (K3369_RS17850).

Genes: K3369_RS11670, K3369_RS11665, K3369_RS24445, K3369_RS30235, K3369_RS24455, K3369_RS30245, K3369_RS22865, K3369_RS00735, K3369_RS17850